One subsystem of KG9_re.fbamodel (YunliEricHsieh/IMIC), a genome-scale metabolic model of an organism or community that the file does not name: 19 reactions and 18 genes.
The model file names no subsystems; reactions are grouped by the subsystem or pathway that their identifiers have in BiGG, VMH, KEGG or MetaCyc, so a group may be only a fragment of its pathway.

- H+ [extracellular space] + Nitrite [extracellular space] <=> H+ [cytosol] + Nitrite [cytosol]. nitrite transport in via proton symport, reversible, encoded by gene-HLX52_03050. MetaNetX MNXR101984.
- O2 [extracellular space] => O2 [cytosol]. O2 transport via diffusion, no gene assigned. MetaNetX MNXR102090.
- 2 H+ [cytosol] + Na+ [extracellular space] <=> 2 H+ [extracellular space] + Na+ [cytosol]. Proton sodium antiport, encoded by gene-HLX52_08305 or gene-HLX52_06855 or (gene-HLX52_00760 and gene-HLX52_07575) or gene-HLX52_00760 or (gene-HLX52_04395 and gene-HLX52_01055) or gene-HLX52_05075 or gene-HLX52_05065 or gene-HLX52_05080 or gene-HLX52_05070 or gene-HLX52_01745 or gene-HLX52_05315. MetaNetX MNXR101803.
- L-Proline [extracellular space] + Na+ [extracellular space] <=> L-Proline [cytosol] + Na+ [cytosol]. Na+/Proline-L symporter, encoded by gene-HLX52_06990. MetaNetX MNXR103197.
- H+ [extracellular space] + Deoxycytidine [extracellular space] <=> H+ [cytosol] + Deoxycytidine [cytosol]. Transport of deoxycytidine, extracellular, encoded by gene-HLX52_08675. MetaNetX MNXR97209.
- Methanol [extracellular space] <=> Methanol [cytosol]. Methanol diffusion, no gene assigned. MetaNetX MNXR101464.
- L-Lysine [cytosol] + H+ [extracellular space] <=> L-Lysine [extracellular space] + H+ [cytosol]. L-lysine transport out via proton antiport reversible, encoded by gene-HLX52_12695 and gene-HLX52_13305. MetaNetX MNXR101267.
- H+ [extracellular space] + Spermidine [cytosol] <=> H+ [cytosol] + Spermidine [extracellular space]. spermidine transport in via proton antiport, no gene assigned. MetaNetX MNXR104497.
- H+ [extracellular space] + S-Adenosyl-L-methionine [extracellular space] <=> H+ [cytosol] + S-Adenosyl-L-methionine [cytosol]. S-adenosylmethionine permease SAM3, no gene assigned. MetaNetX MNXR95810.
- L-Methionine [extracellular space] + H+ [extracellular space] <=> L-Methionine [cytosol] + H+ [cytosol]. L-methionine reversible transport via proton symport, no gene assigned. MetaNetX MNXR101490.
- H+ [extracellular space] + BIOT [extracellular space] <=> H+ [cytosol] + BIOT [cytosol]. Biotin uptake, no gene assigned. MetaNetX MNXR96334.
- L-Alanine [extracellular space] + H+ [extracellular space] <=> L-Alanine [cytosol] + H+ [cytosol]. L-alanine transport in via proton symport, no gene assigned. MetaNetX MNXR95704.
- Niacin [extracellular space] <=> Niacin [cytosol]. Nicotinate transport (Plasma membrane), no gene assigned. MetaNetX MNXR101808.
- H+ [extracellular space] + Thiamin [extracellular space] <=> H+ [cytosol] + Thiamin [cytosol]. Thiamine transporter, no gene assigned. MetaNetX MNXR138863.
- Putrescine [extracellular space] + H+ [extracellular space] <=> Putrescine [cytosol] + H+ [cytosol]. Transport of putrescine, extracellular, no gene assigned. MetaNetX MNXR103340.
- PAN [extracellular space] + H+ [extracellular space] <=> H+ [cytosol] + PAN [cytosol]. Pantothenate reversible transport via proton symport, no gene assigned. MetaNetX MNXR103053.
- L-Cysteine [extracellular space] + H+ [extracellular space] <=> H+ [cytosol] + L-Cysteine [cytosol]. L-cysteine reversible transport via proton symport, no gene assigned. MetaNetX MNXR97027.
- Glycine [extracellular space] + Na+ [extracellular space] <=> Glycine [cytosol] + Na+ [cytosol]. glycine transport in via sodium symport (periplasm), encoded by gene-HLX52_07535. MetaNetX MNXR100351.
- H+ [cytosol] + Glycine [cytosol] => Glycine [extracellular space] + H+ [extracellular space]. glycine transport in/out via proton symport (EC 2.A.3.1.-), no gene assigned. MetaNetX MNXR100368.

Subsystem: Transport, extracellular